Organism: Rattus norvegicus
Category: Metabolic

Summary
A triglyceride (TG, triacylglycerol, TAG, or triacylglyceride) is an ester derived from glycerol and three fatty acids. Triglycerides are the main constituents of body fat in humans and other animals, as well as vegetable fat. They are also present in the blood to enable the bidirectional transference of adipose fat and blood glucose from the liver, and are a major component of human skin oils (Wikipedia). De novo biosynthesis of triglycerides is also known as the phosphatidic acid pathway, and it is mainly associated with the liver and adipose tissue. All membrane-localized enzymes are coloured dark green in the image. First, dihydroxyacetone phosphate (or glycerone phosphate) from glycolysis is used by the cytosolic enzyme glycerol-3-phosphate dehydrogenase [NAD(+)] to synthesize sn-glycerol 3-phosphate. Second, the mitochondrial outer membrane enzyme glycerol-3-phosphate acyltransferase esterifies an acyl-group to the sn-1 position of sn-glycerol 3-phosphate to form 1-acyl-sn-glycerol 3-phosphate (lysophosphatidic acid or LPA). The next three steps are localized to the endoplasmic reticulum membrane. The enzyme 1-acyl-sn-glycerol-3-phosphate acyltransferase converts LPA into phosphatidic acid (1,2-diacyl-sn-glycerol 3-phosphate) by esterifying an acyl-group to the sn-2 position of the glycerol backbone. Next, magnesium-dependent phosphatidate phosphatase catalyzes the conversion of phosphatidic acid into diacylglycerol. Last, the enzyme diacylglycerol O-acyltransferase synthesizes triacylglycerol from diacylglycerol and a fatty acyl-CoA.

Steps
1. NADH + Dihydroxyacetone phosphate + Hydrogen Ion => NAD + Glycerol 3-phosphate; catalyst: Glycerol-3-phosphate dehydrogenase [NAD(+)], cytoplasmic (Gpd1l)
2. Palmitoleyl-CoA + Glycerol 3-phosphate => Coenzyme A + LPA(16:1(9Z)/0:0); catalyst: Glycerol-3-phosphate acyltransferase 2, mitochondrial (Gpat2)
3. Transport: LPA(16:1(9Z)/0:0) [Mitochondrial Outer Membrane] => LPA(16:1(9Z)/0:0) [Endoplasmic Reticulum Membrane]
4. LPA(16:1(9Z)/0:0) + cis-Vaccenoyl-CoA => Coenzyme A + PA(16:1(9Z)/18:1(11Z)); catalyst: 1-acylglycerol-3-phosphate O-acyltransferase 1
5. PA(16:1(9Z)/18:1(11Z)) + Water => DG(16:1(9Z)/18:1(11Z)/0:0) + Phosphate; catalyst: Lipin 2
6. Osbondoyl-CoA + DG(16:1(9Z)/18:1(11Z)/0:0) => Coenzyme A + TG(16:1(9Z)/18:1(11Z)/22:5(4Z,7Z,10Z,13Z,16Z)); catalyst: Diacylglycerol O-acyltransferase (Dgat1)

Linked pathways
Glycolysis via Dihydroxyacetone phosphate

Proteins
Glycerol-3-phosphate dehydrogenase [NAD(+)] (Gpd1l, D3ZAP9); Glycerol-3-phosphate acyltransferase 2, mitochondrial (Gpat2, D3ZI76); 1-acylglycerol-3-phosphate O-acyltransferase 1; Lipin 2; Diacylglycerol O-acyltransferase 1 (Dgat1, Q9ERM3)

Metabolites
Coenzyme A; DG(16:1(9Z)/18:1(11Z)/0:0); Dihydroxyacetone phosphate; Glycerol 3-phosphate; Hydrogen Ion; LPA(16:1(9Z)/0:0); NAD; NADH; Osbondoyl-CoA; PA(16:1(9Z)/18:1(11Z)); Palmitoleyl-CoA; Phosphate; TG(16:1(9Z)/18:1(11Z)/22:5(4Z,7Z,10Z,13Z,16Z)); Water; cis-Vaccenoyl-CoA

Pathway: De Novo Triacylglycerol Biosynthesis TG(16:1(9Z)/18:1(11Z)/22:5(4Z,7Z,10Z,13Z,16Z)) (SMP0089552, PW090572)